Aminobenzoate degradation in Romboutsia timonensis
Subsystem of 1776391.3 (emmamglass/ProbioticsAndWomensHealth), a genome-scale metabolic model of Romboutsia timonensis. It holds 3 reactions and 3 genes.
The model file names no subsystems; reactions are grouped by the subsystem or pathway that their identifiers have in BiGG, VMH, KEGG or MetaCyc, so a group may be only a fragment of its pathway.
Gene identifiers with a prefix, such as vei:Veis_0353, appear to be sequence matches in KEGG and can belong to other species.

1. Acylamide aminohydrolase (rxn03869_c), EC 3.5.1.4
   Benzamide + H2O → NH3 + Benzoate  (cytosol)
   Genes: vei:Veis_0353 or lagg:B0E33_10030

2. vanillin:NAD oxidoreductase (rxn03969_c), EC 1.2.1.67
   Vanillin + H2O + NAD ⇌ Vanillate + NADH + 2 H+  (cytosol)
   Genes: pstg:E8M01_18255

3. Anthranilate,Nadph:Oxygen Oxidoreductase (3-Hydroxylating, Deaminating) (rxn00722_c), EC 1.14.13.35
   NADPH + O2 + 2 H+ + Anthranilate → 2,3-Dihydroxybenzoate + NADP + NH3  (cytosol)